Path2Models BMID000000140636: genome-scale metabolic model of Bacteroides vulgatus (strain ATCC 8482 / DSM 1447 / NCTC 11154)
Generated automatically from KEGG and MetaCyc with the SuBliMinaL Toolbox for the Path2Models project (PMID 24180668). The file also holds 1701 placeholder transport steps without genes, one for each metabolite, which are not listed.

The model has 1701 reactions, 3337 metabolites and 1588 genes. Metabolites by compartment: intracellular 1652, extracellular 1652, biomass 33.
The model assigns no subsystems; reactions are grouped by the KEGG pathway of their KEGG reaction, so a group may be only a fragment of its pathway. Arrows are two-way because the pipeline did not curate directions.

Subsystems (reactions, genes):
- Reactions with no subsystem: 677, 638
- Purine metabolism: 89, 119
- Pyrimidine metabolism: 78, 77
- Arginine and proline metabolism: 48, 67
- Amino sugar and nucleotide sugar metabolism: 44, 89
- Fatty acid biosynthesis: 44, 20
- Glycolysis / Gluconeogenesis: 41, 72
- Porphyrin and chlorophyll metabolism: 40, 34
- Pyruvate metabolism: 38, 61
- Cysteine and methionine metabolism: 34, 40
- Glycine, serine and threonine metabolism: 31, 55
- Alanine, aspartate and glutamate metabolism: 29, 74
- One carbon pool by folate: 29, 30
- Phenylalanine, tyrosine and tryptophan biosynthesis: 27, 40
- Folate biosynthesis: 26, 23
- Aminoacyl-tRNA biosynthesis: 26, 45
- Starch and sucrose metabolism: 25, 31
- Glyoxylate and dicarboxylate metabolism: 25, 39
- Valine, leucine and isoleucine biosynthesis: 25, 22
- Pentose phosphate pathway: 24, 53
- Galactose metabolism: 24, 25
- Methane metabolism: 23, 55
- Fructose and mannose metabolism: 23, 50
- Citrate cycle (TCA cycle): 23, 38
- Carbon fixation pathways in prokaryotes: 23, 57
- Pantothenate and CoA biosynthesis: 21, 32
- Carbon fixation in photosynthetic organisms: 20, 45
- Histidine metabolism: 19, 28
- Nicotinate and nicotinamide metabolism: 19, 22
- Pentose and glucuronate interconversions: 18, 25
- Ubiquinone and other terpenoid-quinone biosynthesis: 18, 15
- Glycerophospholipid metabolism: 18, 17
- Biotin metabolism: 18, 18
- Lysine biosynthesis: 16, 28
- Terpenoid backbone biosynthesis: 16, 23
- Peptidoglycan biosynthesis: 15, 21
- Vitamin B6 metabolism: 15, 11
- Thiamine metabolism: 13, 14
- Valine, leucine and isoleucine degradation: 12, 14
- Lipopolysaccharide biosynthesis: 12, 19
- Riboflavin metabolism: 12, 13
- Nitrogen metabolism: 11, 25
- Butanoate metabolism: 10, 21
- Propanoate metabolism: 10, 13
- Glutathione metabolism: 9, 12
- Phenylalanine metabolism: 9, 19
- Selenocompound metabolism: 9, 10
- Sulfur metabolism: 8, 16
- Cyanoamino acid metabolism: 8, 16
- Glycerolipid metabolism: 8, 11
- Streptomycin biosynthesis: 8, 22
- D-Glutamine and D-glutamate metabolism: 7, 29
- Sphingolipid metabolism: 7, 10
- Inositol phosphate metabolism: 6, 9
- Biosynthesis of unsaturated fatty acids: 6, 11
- Taurine and hypotaurine metabolism: 6, 14
- Tyrosine metabolism: 6, 7
- Steroid degradation: 6, 0
- Benzoate degradation: 5, 5
- beta-Alanine metabolism: 5, 7
- Glycosaminoglycan degradation: 5, 9
- C5-Branched dibasic acid metabolism: 4, 8
- Lysine degradation: 4, 4
- Penicillin and cephalosporin biosynthesis: 4, 4
- Xylene degradation: 4, 4
- Phosphonate and phosphinate metabolism: 4, 6
- Polyketide sugar unit biosynthesis: 4, 14
- Chloroalkane and chloroalkene degradation: 4, 3
- Lipoic acid metabolism: 4, 2
- Fatty acid degradation: 3, 12
- Glucosinolate biosynthesis: 3, 2
- Dioxin degradation: 3, 4
- Tropane, piperidine and pyridine alkaloid biosynthesis: 3, 9
- Polycyclic aromatic hydrocarbon degradation: 3, 1
- Ascorbate and aldarate metabolism: 2, 3
- Isoquinoline alkaloid biosynthesis: 2, 3
- D-Alanine metabolism: 2, 4
- Butirosin and neomycin biosynthesis: 2, 2
- Arachidonic acid metabolism: 2, 1
- Naphthalene degradation: 2, 1
- Primary bile acid biosynthesis: 2, 5
- Glycosphingolipid biosynthesis - ganglio series: 2, 7
- Retinol metabolism: 2, 1
- Tryptophan metabolism: 2, 2
- Biosynthesis of siderophore group nonribosomal peptides: 1, 2
- Novobiocin biosynthesis: 1, 3
- Benzoxazinoid biosynthesis: 1, 4
- Biosynthesis of vancomycin group antibiotics: 1, 4
- Tetracycline biosynthesis: 1, 1
- Aflatoxin biosynthesis: 1, 1
- Aminobenzoate degradation: 1, 2
- Fatty acid elongation: 1, 3
- Zeatin biosynthesis: 1, 1
- N-Glycan biosynthesis: 1, 1
- Phenylpropanoid biosynthesis: 1, 4
- Biosynthesis of ansamycins: 1, 3
- Geraniol degradation: 1, 1
- Bisphenol degradation: 1, 1
- Chlorocyclohexane and chlorobenzene degradation: 1, 1
- Biosynthesis of type II polyketide products: 1, 1
- Styrene degradation: 1, 2

Biomass reaction BIOMASS_REACTION: glycine + L-tyrosine zwitterion + L-aspartate(1-) + L-lysinium(1+) + L-threonine zwitterion + L-isoleucine zwitterion + L-leucine zwitterion + L-valine zwitterion + L-argininium(1+) + L-asparagine zwitterion + glutamate(1-) + L-glutamine zwitterion + L-proline + L-histidine zwitterion + L-alanine zwitterion + L-serine + L-cysteine zwitterion + L-methionine zwitterion + L-phenylalanine + L-tryptophan zwitterion + AMP + GMP(3-) + CMP + UMP(2-) + dAMP + dGMP(2-) + dCMP(2-) + dTMP + glycogen + ATP => ADP + phosphate + biomass